566551.12 (emmamglass/ProbioticsAndWomensHealth): Glutathione metabolism
Organism: Cedecea davisae DSM 4568
12 reactions and 18 genes.
The model file names no subsystems; reactions are grouped by the subsystem or pathway that their identifiers have in BiGG, VMH, KEGG or MetaCyc, so a group may be only a fragment of its pathway.
Gene identifiers with a prefix, such as btr:BT_2082, appear to be sequence matches in KEGG and can belong to other species.

1. Isocitrate Dehydrogenase (Nadp+) (rxn33806_c), EC 1.1.1.42
   NADP + Isocitrate -> NADPH + CO2 + 2-Oxoglutarate  (cytosol)
   Genes: btr:BT_2082 or cnt:JT31_04030

2. (5-Glutamyl)-peptide:amino-acid 5-glutamyltransferase (rxn11997_c), EC 2.3.2.2
   R-S-Glutathione + H2O <-> R-S-Cysteinylglycine + L-Glutamate  (cytosol)
   Genes: bph:Bphy_4543 or clap:NCTC11466_00124

3. Glutathione Gamma-Glutamylaminopeptidase (rxn33431_c), EC 2.3.2.2, 3.4.19.13
   H2O + GSH <-> L-Glutamate + Cys-Gly  (cytosol)
   Genes: bph:Bphy_4543 or clap:NCTC11466_00124

4. Gamma-Glutamylcysteine Synthetase (rxn27893_c), EC 6.3.2.2
   ATP + L-Glutamate + L-Cysteine -> ADP + Phosphate + H+ + gamma-Glutamylcysteine  (cytosol)
   Genes: cnt:JT31_16895

5. Glutathione Synthase (rxn27892_c), EC 6.3.2.3
   gamma-Glutamylcysteine + ATP + Glycine -> ADP + Phosphate + GSH + H+  (cytosol)
   Genes: cen:LH86_01885

6. GLUTATHIONE PEROXIDASE 6 (rxn33349_c), EC 1.11.1.9
   H2O2 + 2 GSH -> 2 H2O + Oxidized glutathione  (cytosol)
   Genes: cem:LH23_14670 or rah:Rahaq_1646

7. Glutathione Reductase (Nadph) (rxn32133_c), EC 1.6.4.2, 1.8.1.7
   NADPH + H+ + Oxidized glutathione <-> NADP + 2 GSH  (cytosol)
   Genes: cnt:JT31_13450

8. Glutathione:L-Amino-Acid 5-Glutamyltransferase (rxn05952_c), EC 2.3.2.2
   L-Amino acid + GSH <-> (5-L-Glutamyl)-L-amino acid + Cys-Gly  (cytosol)
   Genes: bph:Bphy_4543 or clap:NCTC11466_00124

9. L-cysteinylglycine dipeptidase (rxn32991_c), EC 3.4.11.1, 3.4.11.2, 3.4.11.23
   Cys-Gly + H2O <-> L-Cysteine + Glycine  (cytosol)
   Genes: kmi:VW41_04150 or cnt:JT31_17750 or clap:NCTC11466_03007 or nco:AAW31_09975 or cnt:JT31_15145 or cem:LH23_12355 or hsd:SD1D_1627

10. Cytosol Aminopeptidase (rxn31689_c), EC 3.4.11.1, 3.4.11.2, 3.4.11.23
   R-S-Cysteinylglycine + H2O <-> Glycine + R-S-Alanine  (cytosol)
   Genes: kmi:VW41_04150 or cnt:JT31_17750 or clap:NCTC11466_03007 or nco:AAW31_09975 or cnt:JT31_15145 or cem:LH23_12355 or hsd:SD1D_1627

11. gamma-L-Glutamyl-L-cysteinyl-glycine:spermidine ligase (ADP-forming) (rxn01403_c), EC 6.3.1.8, 6.3.1.9
   Spermidine + ATP + GSH -> Glutathionylspermidine + ADP + Phosphate + H+  (cytosol)
   Genes: cnt:JT31_15700 or orb:IPMB12_02005

12. gamma-L-Glutamyl-L-cysteinyl-glycine:spermidine amidase (rxn01404_c), EC 3.5.1.-, 3.5.1.78
   H2O + Glutathionylspermidine <-> GSH + Spermidine  (cytosol)
   Genes: cnt:JT31_15700 or orb:IPMB12_02005